Aminobenzoate degradation in Hoylesella oralis ATCC 33269
Subsystem of 873533.3 (emmamglass/ProbioticsAndWomensHealth), a genome-scale metabolic model of Hoylesella oralis ATCC 33269. It holds 3 reactions and 2 genes.
The model file names no subsystems; reactions are grouped by the subsystem or pathway that their identifiers have in BiGG, VMH, KEGG or MetaCyc, so a group may be only a fragment of its pathway.
Identifiers like lagg:B0E33_10030 are KEGG genes, often of other species, which seem to stand in for this genome's matching genes.

1. Acylamide aminohydrolase (rxn03869_c), EC 3.5.1.4
   Benzamide + H2O -> Benzoate + NH3  (cytosol)
   Genes: lagg:B0E33_10030

2. 4-Hydroxybenzoate Carboxy-Lyase (Phenol-Forming) (rxn00921_c), EC 4.1.1.61
   4-Hydroxybenzoate + H+ -> Phenol + CO2  (cytosol)
   Genes: din:Selin_2041

3. rxn03705 (rxn03705_c), EC 1.13.11.-, 1.13.11.74
   O2 + o-Aminophenol -> 2-Aminomuconate semialdehyde  (cytosol)